Pseudomonas putida KT2440 (brsynth/rptools): metacyc:inosine-5'-phosphate biosynthesis I
Organism: Pseudomonas putida KT2440
3 reactions and 3 genes.

1. R26F0C5C0, EC 2.1.2.3, 3.5.4.10
   IMP + H2O <-> 5-formamido-1-(5-phospho-D-ribosyl)imidazole-4-carboxamide(2-)  (cytoplasm)
   Genes: PUR9_PSEPK

2. R93B51B78, EC 4.3.2.2
   5-amino-1-(5-phospho-D-ribosyl)imidazole-4-carboxamide + fumarate <-> (2S)-2-[5-amino-1-(5-phospho-beta-D-ribosyl)imidazole-4-carboxamido]succinate  (cytoplasm)
   Genes: Q88FR7_PSEPK

3. R2FD92936, EC 6.3.2.6
   2 H(+) + (2S)-2-[5-amino-1-(5-phospho-beta-D-ribosyl)imidazole-4-carboxamido]succinate + ADP + phosphate <-> ATP + L-aspartate + 5-amino-1-(5-phospho-D-ribosyl)imidazole-4-carboxylate  (cytoplasm)
   Genes: PUR7_PSEPK

Genes: PUR9_PSEPK, PUR7_PSEPK, Q88FR7_PSEPK